One subsystem of SRR9220424.asm1 (Gibbons-Lab/2021_microbiome_course_data), a genome-scale metabolic model of an organism or community that the file does not name: 4 reactions and 2 genes.
The model file names no subsystems; reactions are grouped by the subsystem or pathway that their identifiers have in BiGG, VMH, KEGG or MetaCyc, so a group may be only a fragment of its pathway.

1. DACL
   4-aminobenzoate-glutamate + H2O + H+ <=> 4-Aminobenzoate + D-Glutamate  (cytosol)

2. Dihydropteroate synthase
   2 Amino 4 hydroxy 6 hydroxymethyl 7 8 dihydropteridine + 4-Aminobenzoate => Dihydropteroate + H2O  (cytosol)
   Genes: k79_347_9

3. Dihydroneopterin aldolase
   Dihydroneopterin => 2 Amino 4 hydroxy 6 hydroxymethyl 7 8 dihydropteridine + Glycolaldehyde  (cytosol)
   Genes: k79_347_8

4. 5,6,7,8-Tetrahydrofolate:NAD+ oxidoreductase, EC 1.5.1.3
   Folate + 2 H+ + 2 Nicotinamide adenine dinucleotide - reduced => 2 Nicotinamide adenine dinucleotide + 5,6,7,8-Tetrahydrofolate  (cytosol)

Genes: k79_347_8, k79_347_9

Subsystem: Folate biosynthesis